One subsystem of Hyphomicrobium-nitrativorans (paromita98/RECONSTRUCTION-OF-GENOME-SCALE-METABOLIC-MODEL), a genome-scale metabolic model of Hyphomicrobium nitrativorans: 4 reactions and 4 genes.

reaction | equation | compartment | EC | gene rule | PMID
Acetyl-CoA:acetyl-CoA C-acetyltransferase | 2 Acetyl-CoA <-> CoA + Acetoacetyl-CoA | cytosol | 2.3.1.9 | NC_022997_1_2401796_2400630 or NC_022997_1_627319_626147 or NC_022997_1_964539_965708 | -
Isopentenyl-diphosphate delta3-delta2-isomerase | Isopentenyldiphosphate <-> DMAPP | cytosol | 5.3.3.2 | - | -
butanoyl-CoA:acetyl-CoA C-butanoyltransferase | Acetyl-CoA + Butyryl-CoA <-> CoA + 3-Oxohexanoyl-CoA | cytosol | 2.3.1.9, 2.3.1.16 | NC_022997_1_2401796_2400543 | -
Isopentenyl phosphate isomerase | Isopentenyl phosphate <-> DMAP | cytosol | 5.3.3.2 | - | -

Genes: NC_022997_1_2401796_2400630, NC_022997_1_627319_626147, NC_022997_1_964539_965708, NC_022997_1_2401796_2400543

Subsystem: mevalonate pathway III (archaea)